Lactobacillus casei strain 867_LCAS (Tjmoutinho/Lactobacillus): Streptomycin biosynthesis
Organism: Lacticaseibacillus casei
5 reactions and 5 genes.
The model file names no subsystems; reactions are grouped by the subsystem or pathway that their identifiers have in BiGG, VMH, KEGG or MetaCyc, so a group may be only a fragment of its pathway.

1. dTDPglucose 4,6-hydro-lyase, EC 4.2.1.46
   dTDPglucose → H2O + dTDP-4-oxo-6-deoxy-D-glucose  (cytosol)
   Genes: 1582__SBML_DOT#SBML_DOT__peg_._2936

2. 1D-myo-Inositol 3-phosphate phosphohydrolase, EC 3.1.3.25
   H2O + Inositol 3-phosphate → Phosphate + L-Inositol  (cytosol)
   Genes: 1582__SBML_DOT#SBML_DOT__peg_._451

3. myo-Inositol:NAD+ 2-oxidoreductase, EC 1.1.1.18
   NAD + L-Inositol ⇌ NADH + H+ + 2-Inosose  (cytosol)
   Genes: 1582__SBML_DOT#SBML_DOT__peg_._815

4. ATP:streptomycin 6-phosphotransferase, EC 2.7.1.72
   ATP + Streptomycin ⇌ ADP + Streptomycin 6-phosphate  (cytosol)
   Genes: 1582__SBML_DOT#SBML_DOT__peg_._1348

5. ATP:D-glucose 6-phosphotransferase, EC 2.7.1.1, 2.7.1.2
   ATP + D-Glucose ⇌ ADP + H+ + D-glucose-6-phosphate  (cytosol)
   Genes: 1582__SBML_DOT#SBML_DOT__peg_._164

Genes: 1582__SBML_DOT#SBML_DOT__peg_._2936, 1582__SBML_DOT#SBML_DOT__peg_._815, 1582__SBML_DOT#SBML_DOT__peg_._451, 1582__SBML_DOT#SBML_DOT__peg_._1348, 1582__SBML_DOT#SBML_DOT__peg_._164